Reactions with no subsystem in Escherichia coli KTE191
Subsystem of AGORA2 Escherichia coli KTE191, a genome-scale metabolic model of Escherichia coli KTE191, version 2.01. It holds 41 reactions and 19 genes.

reaction | equation | compartment | EC | gene rule | PMID
ATPS4pp: ATP synthase (four protons for one ATP), periplasmatic | ADP [cytosol] + 4 H+ [periplasm] + phosphate [cytosol] → ATP [cytosol] + H2O [cytosol] + 3 H+ [cytosol] | several | - | - | -
CYTBDpp: cytochrome oxidase bd (ubiquinol-8: 2 protons), periplasmatic | 2 H+ [cytosol] + 0.5 O2 [cytosol] + Ubiquinol-8 [cytosol] → H2O [cytosol] + 2 H+ [periplasm] + Ubiquinone-8 [cytosol] | several | - | - | -
FDH2pp: formate dehydrogenase (quinone-8: 2 protons), periplasmatic | Formate [cytosol] + 3 H+ [cytosol] + Ubiquinone-8 [cytosol] → CO2 [cytosol] + 2 H+ [periplasm] + Ubiquinol-8 [cytosol] | several | - | - | -
FDMO: FMNH2-dependent monooxygenase | Reduced FMN + Isethionic acid + O2 → FMN + glycolaldehyde + H2O + H+ + Sulfite | cytosol | 1.14.14.5 | WP_000055976.1 or A13S_RS17260 | -
FDMO2: FMNH2-dependent monooxygenase (methanesulfonate) | Reduced FMN + methanesulfonate + O2 → formaldehyde + FMN + H2O + H+ + Sulfite | cytosol | 1.14.14.34, 1.14.14.5, 1.14.14. | WP_000055976.1 or A13S_RS17260 | -
FDMO3: FMNH2-dependent monooxygenase (ethanesulfonate) | ethanesulfonate + Reduced FMN + O2 → Acetaldehyde + FMN + H2O + H+ + Sulfite | cytosol | - | WP_000055976.1 or A13S_RS17260 | -
FDMO4: FMNH2-dependent monooxygenase (butanesulfonate) | butanesulfonate + Reduced FMN + O2 → Butanal + FMN + H2O + H+ + Sulfite | cytosol | 1.14.14.5 | A13S_RS17260 or WP_000055976.1 | -
FDMO5: FMN-dependent monooxygenase (hexanesulfonate) | Reduced FMN + hexanesulfonate + O2 → FMN + H2O + H+ + hexanal + Sulfite | cytosol | - | A13S_RS17260 or WP_000055976.1 | -
FDMO6: FMNH2-dependent monooxygenase (sulfoacetate) | Reduced FMN + O2 + sulfoacetate → FMN + glyoxylate + H2O + H+ + Sulfite | cytosol | - | A13S_RS17260 or WP_000055976.1 | -
FE2DH: Fe2 NAD oxidoreductase | 2 Fe2+ + H+ + NAD+ ⇌ 2 Fe3+ + NADH | cytosol | - | A13S_RS17850 | -
bio1 | 0.0030965 10-Formyltetrahydrofolate + 0.0030965 2-Demethylmenaquinone 8 + 0.0030965 5-Methyltetrahydrofolate + 0.0030965 acyl carrier protein + 0.025011 Peptidoglycan polymer (n subunits) + 0.0030965 Adenosylcobalamin + 0.42793 L-alanine + 0.0030965 S-Adenosyl-L-methionine + 0.2467 L-arginine + 0.20083 L-asparagine + 0.20083 L-aspartate + 40.1102 ATP + 0.0030965 calcium(2+) + 0.0030965 Chloride + 0.010648 cardiolipin (tetraoctadecanoyl, n-C18:0) + 0.010648 cardiolipin (14-methyl-hexadecanoyl, anteiso-C17) + 0.010648 cardiolipin (15-methyl-hexadecanoyl, iso-C17) + 0.0030965 CoA + 0.0030965 Co2+ + 0.025011 core oligosaccharide lipid A + 0.084104 CTP + 0.0030965 Cu2+ + 0.076147 L-cysteine + 0.015796 dATP + 0.016245 dCTP + 0.016245 dGTP + DNA replication + 0.02504 dTDP-L-rhamnose + 0.015796 dTTP + 0.0030965 FAD + 0.0030965 Fe2+ + 0.0030965 Fe3+ + 0.21909 L-glutamine + 0.21909 L-glutamate + 0.50987 Glycine + 0.0030965 Reduced glutathione + 0.13541 GTP + 35.5403 H2O + 0.079264 L-histidine + 0.2418 L-isoleucine + 0.0030965 potassium + 0.02504 KDO(2)-lipid IV(A) with laurate + 0.37539 L-leucine + 0.28544 L-lysine + 0.1278 L-methionine + 0.0030965 magnesium + 0.0030965 Mn2+ + 0.0030965 Menaquinone 8 + 0.0030965 NAD+ + 0.0030965 NADP+ + 0.010648 phosphatidylethanolamine (dioctadecanoyl, n-C18:0) + 0.010648 Phosphatidylethanolamine (14-methyl-hexadecanoyl, anteiso-C17) + 0.010648 Phosphatidylethanolamine (15-methyl-hexadecanoyl, iso-C17) + 0.010648 Phosphatidylglycerol (dioctadecanoyl, n-C18:0) + 0.010648 Phosphatidylglycerol (14-methyl-hexadecanoyl, anteiso-C17) + 0.010648 Phosphatidylglycerol (15-methyl-hexadecanoyl, iso-C17) + 0.15452 L-phenylalanine + 0.0030965 Protoheme + 0.18435 L-proline + Protein biosynthesis + 0.0030965 Putrescine + 0.0030965 Pyridoxal 5-phosphate + 0.0030965 Ubiquinone-8 + 0.0030965 Riboflavin + RNA transcription + 0.17946 L-serine + 0.0030965 Siroheme + 0.0030965 sulfate + 0.0030965 Spermidine + 0.0030965 5,6,7,8-Tetrahydrofolate + 0.0030965 Thiamine diphosphate + 0.21107 L-threonine + 0.047202 L-tryptophan + 0.12068 L-tyrosine + 0.025011 Undecaprenyl diphosphate + 0.090832 UTP + 0.35223 L-valine + 0.0030965 Zinc → 0.025011 Peptidoglycan polymer (n-1 subunits) + 40 ADP + 0.0030965 apoprotein + Produced biomass + 0.0030965 Cobinamide + 0.0030965 5,6-Dimethylbenzimidazole + 40 H+ + 39.9969 phosphate + 0.4846 Diphosphate | cytosol | - | - | -
FLVRx: flavin reductase (NAD) | H+ + NADH + Riboflavin → NAD+ + Reduced riboflavin | cytosol | 1.5.1.36, 1.5.1.41 | A13S_RS19535 | -
FRDO: frdo | Reduced ferredoxin + NADP+ → Oxidized ferredoxin + H+ + NADPH | cytosol | 1.18.1.2 | WP_000796343.1 or A13S_RS01580 | -
HYD4: hydrogen:ferredoxin oxidoreductase | Reduced ferredoxin → Oxidized ferredoxin + Hydrogen | cytosol | 1.12.7.2 | - | -
HYD1pp: hydrogenase (ubiquinone-8: 2 protons), periplasmatic | Hydrogen [cytosol] + 2 H+ [cytosol] + Ubiquinone-8 [cytosol] → 2 H+ [periplasm] + Ubiquinol-8 [cytosol] | several | - | - | -
HYD2pp: Hydrogenase (menaquinone8: 2 protons), periplasmatic | Hydrogen [cytosol] + 2 H+ [cytosol] + Menaquinone 8 [cytosol] → 2 H+ [periplasm] + Menaquinol 8 [cytosol] | several | - | - | -
CYOmqpp: Cytochrome oxidase, proton pump (Menaquinol), periplasmatic | 4 H+ [cytosol] + Menaquinol 8 [cytosol] + 0.5 O2 [cytosol] → H2O [cytosol] + 4 H+ [periplasm] + Menaquinone 8 [cytosol] | several | - | - | -
NADH10: NADH dehydrogenase (menaquinone-8 & 0 protons) | H+ + Menaquinone 8 + NADH → Menaquinol 8 + NAD+ | cytosol | 1.6.5.3 | WP_001295966.1 or A13S_RS16005 | -
CYTBD2pp: cytochrome oxidase bd (menaquinol-8: 2 protons), periplasmatic | 2 H+ [cytosol] + Menaquinol 8 [cytosol] + 0.5 O2 [cytosol] → H2O [cytosol] + 2 H+ [periplasm] + Menaquinone 8 [cytosol] | several | - | - | -
DMSOR1: Dimethyl sulfoxide reductase (Menaquinol 8) | Dimethyl sulfoxide + Menaquinol 8 → Dimethyl sulfide + H2O + Menaquinone 8 | cytosol | 1.8.5.3 | A13S_RS17440 and A13S_RS17435 and A13S_RS17445 | -
DMSORmqpp: Dimethyl sulfoxide reductase (Menaquinol), periplasmatic | Dimethyl sulfoxide [periplasm] + Menaquinol 8 [cytosol] → Dimethyl sulfide [periplasm] + H2O [periplasm] + Menaquinone 8 [cytosol] | several | - | - | -
NO2rPmqpp: Ammonia-forming cytochrome c nitrite reductase, periplasmic (Menaquinol), periplasmatic | 2 H+ [periplasm] + 3 Menaquinol 8 [cytosol] + Nitrite [periplasm] → 2 H2O [periplasm] + 3 Menaquinone 8 [cytosol] + Ammonium [periplasm] | several | - | - | -
NO3R2pp: Nitrate reductase (Menaquinol-8), periplasmatic | 2 H+ [cytosol] + Menaquinol 8 [cytosol] + Nitrate [cytosol] → H2O [cytosol] + 2 H+ [periplasm] + Menaquinone 8 [cytosol] + Nitrite [cytosol] | several | - | - | -
NTRIR2x: nitrite Reductase (NADH) | 5 H+ + 3 NADH + Nitrite → 2 H2O + 3 NAD+ + Ammonium | cytosol | 1.7.1.15 | 1181737.3.4177_50.peg | -
NTRIR2y: Nitrite reductase (NADP) | 5 H+ + 3 NADPH + Nitrite → 2 H2O + 3 NADP+ + Ammonium | cytosol | 1.7.1.4 | 1181737.3.4177_50.peg | -
NTRIR5: Cytochrome c nitrite reductase | 6 Ferricytochrome c + 2 H2O + Ammonium ⇌ 6 Ferrocytochrome C + 8 H+ + Nitrite | cytosol | 1.7.2.2 | A13S_RS29025 or A13S_RS00710 | -
NO3rPmqpp: Respiratory nitrate reductase, periplasmic (Menaquinol), periplasmatic | Menaquinol 8 [cytosol] + Nitrate [periplasm] → H2O [periplasm] + Menaquinone 8 [cytosol] + Nitrite [periplasm] | several | - | - | -
NO2rPuqpp: Ammonia-forming cytochrome c nitrite reductase, periplasmic (Ubiquinol), periplasmatic | 2 H+ [periplasm] + Nitrite [periplasm] + 3 Ubiquinol-8 [cytosol] → 2 H2O [periplasm] + Ammonium [periplasm] + 3 Ubiquinone-8 [cytosol] | several | - | - | -
TMAOR1: Trimethylamine N-oxide reductase (menaquinol 8) | H+ + Menaquinol 8 + Trimethylamine N-oxide → H2O + Menaquinone 8 + trimethylamine | cytosol | 1.6.6.9 | A13S_RS17440 and A13S_RS17435 and A13S_RS17445 | -
TMAOR1epp: Trimethylamine N-oxide reductase menaquinol 8 (extracellular) irreversible, periplasmatic | H+ [periplasm] + Menaquinol 8 [cytosol] + Trimethylamine N-oxide [periplasm] → H2O [periplasm] + Menaquinone 8 [cytosol] + trimethylamine [periplasm] | several | - | - | -
TMAOR2epp: Trimethylamine N-oxide reductase demethylmenaquinol 8 (extracellular), periplasmatic | 2-Demethylmenaquinol 8 [cytosol] + H+ [periplasm] + Trimethylamine N-oxide [periplasm] ⇌ 2-Demethylmenaquinone 8 [cytosol] + H2O [periplasm] + trimethylamine [periplasm] | several | - | - | -
HYD3: Hydrogenase (Demethylmenaquinone-8: 2 protons) | 2-Demethylmenaquinone 8 + Hydrogen → 2-Demethylmenaquinol 8 | cytosol | 1.12.99.6 | (A13S_RS06610 or A13S_RS17105) and (A13S_RS06595 or A13S_RS17110) | -
DMSOR2: Dimethyl sulfoxide reductase (Demethylmenaquinol 8) | 2-Demethylmenaquinol 8 + Dimethyl sulfoxide → 2-Demethylmenaquinone 8 + Dimethyl sulfide + H2O | cytosol | 1.8.5.3 | A13S_RS17440 and A13S_RS17435 and A13S_RS17445 | -
NADH9: NADH dehydrogenase (demethylmenaquinone-8 & 0 protons) | 2-Demethylmenaquinone 8 + H+ + NADH → 2-Demethylmenaquinol 8 + NAD+ | cytosol | 1.6.5.3 | WP_001295966.1 or A13S_RS16005 | -
DMSORdmqpp: Dimethyl sulfoxide reductase (2-demethylmenaquinone), periplasmatic | 2-Demethylmenaquinol 8 [cytosol] + Dimethyl sulfoxide [periplasm] → 2-Demethylmenaquinone 8 [cytosol] + Dimethyl sulfide [periplasm] + H2O [periplasm] | several | - | - | -
TMAOR2: Trimethylamine N-oxide reductase (demethylmenaquinol 8) | 2-Demethylmenaquinol 8 + H+ + Trimethylamine N-oxide → 2-Demethylmenaquinone 8 + H2O + trimethylamine | cytosol | 1.6.6.9 | A13S_RS17445 and A13S_RS17435 and A13S_RS17440 | -
NADH5: NADH dehydrogenase (ubiquinone-8 ) | H+ + NADH + Ubiquinone-8 → NAD+ + Ubiquinol-8 | cytosol | 1.6.5.3 | WP_001295966.1 or A13S_RS16005 | -
NADH6pp: NADH dehydrogenase (ubiquinone-8 & 3.5 protons), periplasmatic | 4.5 H+ [cytosol] + NADH [cytosol] + Ubiquinone-8 [cytosol] → 3.5 H+ [periplasm] + NAD+ [cytosol] + Ubiquinol-8 [cytosol] | several | - | - | -
NO3R1pp: Nitrate reductase (Ubiquinol-8), periplasmatic | 2 H+ [cytosol] + Nitrate [cytosol] + Ubiquinol-8 [cytosol] → H2O [cytosol] + 2 H+ [periplasm] + Nitrite [cytosol] + Ubiquinone-8 [cytosol] | several | - | - | -
NO3rPuqpp: Respiratory nitrate reductase, periplasmic (Ubiquinol), periplasmatic | Nitrate [periplasm] + Ubiquinol-8 [cytosol] → H2O [periplasm] + Nitrite [periplasm] + Ubiquinone-8 [cytosol] | several | - | - | -
SNG3PQOR: sn-glycerol 3-phosphate:quinone oxidoreductase | Glycerol 3-phosphate + Chinone ⇌ Dihydroxyacetone phosphate + Hydroquinone | cytosol | - | WP_000448159.1 | -